Amino sugar and nucleotide sugar metabolism in Sinorhizobium fredii USDA 257
Subsystem of Path2Models BMID000000142285, a genome-scale metabolic model of Sinorhizobium fredii USDA 257. It holds 38 reactions and 41 genes.
The model assigns no subsystems; reactions are grouped by the KEGG pathway of their KEGG reaction, so a group may be only a fragment of its pathway. Arrows are two-way because the pipeline did not curate directions.

1. GDP-L-fucose:NADP+ 4-oxidoreductase (3,5-epimerizing), EC 1.1.1.271
   H(+) + GDP-4-dehydro-6-deoxy-alpha-D-mannose(2-) + NADPH <=> GDP-beta-L-fucose(2-) + NADP(+)  (intracellular)
   Genes: USDA257_c10680 or USDA257_p03170

2. UDP-N-acetylmuramate:NADP+ oxidoreductase, EC 1.1.1.158
   H(+) + UDP-N-acetyl-3-O-(1-carboxylatovinyl)-alpha-D-glucosamine + NADPH <=> NADP(+) + UDP-N-acetyl-alpha-D-muramate  (intracellular)
   Genes: USDA257_c44980

3. UDP-N-acetylmuramate:NADP+ oxidoreductase, EC 1.1.1.158
   H(+) + NADH(2-) + UDP-N-acetyl-3-O-(1-carboxylatovinyl)-alpha-D-glucosamine <=> UDP-N-acetyl-alpha-D-muramate + NAD(+)  (intracellular)
   Genes: USDA257_c44980

4. UDP-glucose:NAD+ 6-oxidoreductase, EC 1.1.1.22
   H2O + UDP-D-glucose(2-) + 2 NAD(+) <=> 3 H(+) + 2 NADH(2-) + UDP-alpha-D-glucuronate(3-)  (intracellular)
   Genes: USDA257_c08070

5. UDP-N-acetyl-D-glucosamine:NAD+ 6-oxidoreductase, EC 1.1.1.136
   H2O + UDP-N-acetyl-alpha-D-glucosamine(2-) + 2 NAD(+) <=> 3 H(+) + 2 NADH(2-) + UDP-N-2-acetamido-2-deoxy-alpha-D-glucuronate  (intracellular)
   Genes: USDA257_c32420

6. UDP-glucuronate 4-epimerase, EC 5.1.3.6
   UDP-alpha-D-galacturonate <=> UDP-alpha-D-glucuronate(3-)  (intracellular)
   Genes: USDA257_c08080

7. GDP-mannose 4,6-hydro-lyase (GDP-4-dehydro-6-deoxy-D-mannose-forming), EC 4.2.1.47
   H2O + GDP-4-dehydro-6-deoxy-alpha-D-mannose(2-) <=> GDP-alpha-D-mannose  (intracellular)
   Genes: USDA257_c10690 or USDA257_p03180

8. GTP:alpha-D-mannose-1-phosphate guanylyltransferase, EC 2.7.7.13
   H(+) + GTP + alpha-D-mannose 1-phosphate(2-) <=> diphosphate(3-) + GDP-alpha-D-mannose  (intracellular)
   Genes: USDA257_c28760

9. GDP:D-mannose-1-phosphate guanylyltransferase, EC 2.7.7.22
   H(+) + GDP-alpha-D-mannose + phosphate <=> H(+) + GDP(2-) + alpha-D-mannose 1-phosphate(2-)  (intracellular)
   Genes: USDA257_c28760

10. D-mannose 6-phosphate 1,6-phosphomutase, EC 5.4.2.8
   alpha-D-mannose 1-phosphate(2-) <=> D-mannopyranose 6-phosphate(2-)  (intracellular)
   Genes: USDA257_c11080 or USDA257_c28750

11. Protein-N(pai)-phosphohistidine:sugar N(pai)-phosphotransferase, EC 2.7.1.69
   2 H(+) + D-mannopyranose 6-phosphate(2-) + Protein histidine <=> D-mannopyranose + Protein N(pi)-phospho-L-histidine  (intracellular)
   Genes: USDA257_c59020

12. ATP:D-mannose 6-phosphotransferase, EC 2.7.1.1, 2.7.1.7
   H(+) + D-mannopyranose 6-phosphate(2-) + ADP <=> D-mannopyranose + ATP  (intracellular)
   Genes: USDA257_c59020

13. D-mannose-6-phosphate aldose-ketose-isomerase, EC 5.3.1.8
   beta-D-fructofuranose 6-phosphate(2-) <=> D-mannopyranose 6-phosphate(2-)  (intracellular)
   Genes: USDA257_c54640

14. UTP:alpha-D-glucose-1-phosphate uridylyltransferase, EC 2.7.7.9
   H(+) + diphosphate(3-) + UDP-D-glucose(2-) <=> H(+) + UTP (3-) + alpha-D-glucose 1-phosphate(2-)  (intracellular)
   Genes: USDA257_c13900 or USDA257_c52780

15. alpha-D-Glucose 1-phosphate 1,6-phosphomutase, EC 5.4.2.10, 5.4.2.2, 5.4.2.5, 5.4.2.6, 5.4.2.8
   alpha-D-glucose 6-phosphate(2-) <=> alpha-D-glucose 1-phosphate(2-)  (intracellular)
   Genes: USDA257_c11080 or USDA257_c53150

16. CTP:alpha-D-glucose-1-phosphate cytidylyltransferase, EC 2.7.7.33
   H(+) + diphosphate(3-) + CDP-D-glucose(2-) <=> H(+) + CTP(3-) + alpha-D-glucose 1-phosphate(2-)  (intracellular)
   Genes: USDA257_c48640

17. ATP:alpha-D-glucose-1-phosphate adenylyltransferase, EC 2.7.7.27
   H(+) + ATP + alpha-D-glucose 1-phosphate(2-) <=> diphosphate(3-) + ADP-D-glucose  (intracellular)
   Genes: USDA257_c53130

18. UTP:N-acetyl-alpha-D-glucosamine-1-phosphate uridylyltransferase, EC 2.7.7.23
   H(+) + diphosphate(3-) + UDP-N-acetyl-alpha-D-glucosamine(2-) <=> H(+) + UTP (3-) + N-acetyl-alpha-D-glucosamine 1-phosphate(2-)  (intracellular)
   Genes: USDA257_c36810

19. Acetyl-CoA:D-glucosamine-1-phosphate N-acetyltransferase, EC 2.3.1.157
   H(+) + CoA + N-acetyl-alpha-D-glucosamine 1-phosphate(2-) <=> acetyl-CoA(4-) + alpha-D-glucosamine 1-phosphate(1-)  (intracellular)
   Genes: USDA257_c36810

20. acetyl-CoA:D-glucosamine-6-phosphate N-acetyltransferase, EC 2.3.1.4
   H(+) + CoA + N-acetyl-D-glucosamine 6-phosphate <=> acetyl-CoA(4-) + 2-ammonio-2-deoxy-D-glucopyranose 6-phosphate(1-)  (intracellular)
   Genes: USDA257_c60300

21. L-glutamine:D-fructose-6-phosphate isomerase (deaminating), EC 2.6.1.16
   L-glutamine zwitterion + beta-D-fructofuranose 6-phosphate(2-) <=> 2-ammonio-2-deoxy-D-glucopyranose 6-phosphate(1-) + L-glutamate  (intracellular)
   Genes: USDA257_c36820 or USDA257_c60290

22. N-Acetyl-D-glucosamine-6-phosphate amidohydrolase, EC 3.5.1.25
   H2O + N-acetyl-D-glucosamine 6-phosphate <=> acetate + 2-ammonio-2-deoxy-D-glucopyranose 6-phosphate(1-)  (intracellular)
   Genes: USDA257_c60300

23. D-Glucosamine 1-phosphate 1,6-phosphomutase, EC 5.4.2.10, 5.4.2.2
   alpha-D-glucosamine 1-phosphate(1-) <=> 2-ammonio-2-deoxy-D-glucopyranose 6-phosphate(1-)  (intracellular)
   Genes: USDA257_c51940

24. D-glucosamine-6-phosphate aminohydrolase (ketol isomerizing), EC 3.5.99.6
   H2O + 2-ammonio-2-deoxy-D-glucopyranose 6-phosphate(1-) <=> NH4(+) + beta-D-fructofuranose 6-phosphate(2-)  (intracellular)
   Genes: USDA257_c36820 or USDA257_c60290

25. alpha-D-Glucose 6-phosphate ketol-isomerase, EC 5.3.1.9
   beta-D-fructofuranose 6-phosphate(2-) <=> alpha-D-glucose 6-phosphate(2-)  (intracellular)
   Genes: USDA257_c01120

26. ATP:alpha-D-glucose 6-phosphotransferase, EC 2.7.1.1, 2.7.1.2
   H(+) + alpha-D-glucose 6-phosphate(2-) + ADP <=> ATP + alpha-D-glucose  (intracellular)
   Genes: USDA257_c59860

27. Polyphosphate:D-glucose 6-phosphotransferase, EC 2.7.1.63
   an oligophosphate + alpha-D-glucose <=> an oligophosphate + alpha-D-glucose 6-phosphate(2-)  (intracellular)
   Genes: USDA257_c59860

28. ATP:D-fructose 6-phosphotransferase, EC 2.7.1.1, 2.7.1.4
   H(+) + ADP + beta-D-fructofuranose 6-phosphate(2-) <=> beta-D-fructofuranose + ATP  (intracellular)
   Genes: USDA257_c01110 or USDA257_c54660

29. UDP-6-sulfo-6-deoxyglucose sulfohydrolase, EC 3.13.1.1
   H2O + UDP-alpha-D-6-sulfoquinovose <=> UDP-D-glucose(2-) + HSO(3)(-)  (intracellular)
   Genes: USDA257_c52080

30. UDP-glucose 4-epimerase, EC 5.1.3.2
   UDP-D-glucose(2-) <=> UDP-alpha-D-galactose  (intracellular)
   Genes: USDA257_c01690 or USDA257_c13350 or USDA257_c13740 or USDA257_c51210

31. Phosphoenolpyruvate:UDP-N-acetyl-D-glucosamine 1-carboxyvinyl-transferase, EC 2.5.1.7
   UDP-N-acetyl-alpha-D-glucosamine(2-) + phosphoenolpyruvate <=> UDP-N-acetyl-3-O-(1-carboxylatovinyl)-alpha-D-glucosamine + phosphate  (intracellular)
   Genes: USDA257_c02080

32. N-acetylmuramate 6-phosphate hydro-lyase (N-acetyl-D-glucosamine 6-phosphate forming), EC 4.2.1.126
   (R)-lactate + N-acetyl-D-glucosamine 6-phosphate <=> N-acetyl-beta-muramate 6-phosphate + H2O  (intracellular)
   Genes: USDA257_c60260

33. CDP-3,6-dideoxy-D-glucose 2-epimerase, EC 5.1.3.10
   CDP-3,6-dideoxy-D-mannose(2-) <=> CDP-3,6-dideoxy-D-glucose(2-)  (intracellular)
   Genes: USDA257_c51200

34. chitobiose N-acetylglucosaminohydrolase, EC 3.2.1.52
   N,N'-diacetylchitobiose + H2O <=> 2 N-acetyl-D-glucosamine  (intracellular)
   Genes: USDA257_c10340 or USDA257_c35640

35. D-Mannitol:NAD+ 2-oxidoreductase, EC 4.1.3.3
   pyruvate + N-acetyl-alpha-D-mannosamine <=> N-acetylneuraminate  (intracellular)
   Genes: USDA257_c27920

36. CDPglucose 4,6-hydro-lyase, EC 4.2.1.45
   CDP-4-dehydro-6-deoxy-D-glucose(2-) + H2O <=> CDP-D-glucose(2-)  (intracellular)
   Genes: USDA257_c48650

37. D-xylose xylohydrolase, EC 3.2.1.37
   H2O + 1,4-beta-D-Xylan <=> D-xylose + 1,4-beta-D-Xylan  (intracellular)
   Genes: USDA257_c41920

38. alpha-L-arabinan arabinofuranohydrolase, EC 3.2.1.55
   H2O + Arabinan <=> L-arabinopyranose + Arabinan  (intracellular)
   Genes: USDA257_c12220